AGORA2 Helicobacter pylori GAM260BSi: Tyrosine metabolism
Organism: Helicobacter pylori GAM260BSi
6 reactions and 8 genes.
Reactions are grouped by the subsystem they have in other AGORA2 strains.

1. 3, 4-Dihydroxyphenylethyleneglycol:NAD+ Oxidoreductase, EC 1.1.1.1
   3,4-Dihydroxymandelaldehyde + H+ + NADH <=> 3,4-Dihydroxyphenylethyleneglycol + NAD+  (cytoplasm)
   Genes: HMPREF1418_RS07965 or WP_025448665.1 or HMPREF1418_RS09425

2. Arogenate dehydrogenase (NAD+), EC 1.3.1.43
   L-Arogenate + NAD+ <=> CO2 + NADH + L-tyrosine  (cytoplasm)
   Genes: 1159046.3.916_24.peg

3. Tyrosine Transaminase, EC 2.6.1.1, 2.6.1.5, 2.6.1.57, 2.6.1.9
   2-Oxoglutarate + L-tyrosine <=> 3-(4-hydroxyphenyl)pyruvate + L-glutamate  (cytoplasm)
   Genes: 1159046.3.231_21.peg

4. prephenate dehydrogenase, EC 1.3.1.12
   NAD+ + Prephenate => 3-(4-hydroxyphenyl)pyruvate + CO2 + NADH  (cytoplasm)
   Genes: 1159046.3.916_24.peg

5. PrephenateNADP+ oxidoreductase(decarboxylating), EC 1.3.1.13
   NADP+ + Prephenate => 3-(4-hydroxyphenyl)pyruvate + CO2 + NADPH  (cytoplasm)
   Genes: HMPREF1418_RS02765 or WP_001954080.1

6. ATP:[protein]-L-tyrosine O-phosphotransferase (receptor-type)
   ATP + H+ + Protein tyrosine <=> Protein Tyrosine Phosphate + ADP  (cytoplasm)
   Genes: WP_001954098.1